# Metabolic pathways - Vreelandella sp. SM1641 (part 1 of 9)
KEGG pathway vrs01100
Organism: Vreelandella sp. SM1641 (Prokaryotes > Bacteria > other Gammaproteobacteria > Vreelandella)
Genes are placed on KEGG's reference pathway by orthology. The organism may not use every step.
Class: Pathway map

Fatty acid biosynthesis, elongation (module M00083, complete in this genome)
(1) Acetyl-[acyl-carrier protein] + Malonyl-[acyl-carrier protein] <=> Acetoacetyl-[acp]. Acetyl-[acyl-carrier protein] + Malonyl-[acyl-carrier protein] <=> Acetoacetyl-[acp] + CO2 + Acyl-carrier protein (R04355, EC 2.3.1.179, 2.3.1.41). Catalysed by 3-oxoacyl-[acyl-carrier-protein] synthase I: fabB (V8F66_00535); 3-oxoacyl-[acyl-carrier-protein] synthase II: fabF (V8F66_08625).
(2) Acetoacetyl-[acp] <=> (3R)-3-Hydroxybutanoyl-[acyl-carrier protein]. (3R)-3-Hydroxybutanoyl-[acyl-carrier protein] + NADP+ <=> Acetoacetyl-[acp] + NADPH + H+ (R04533, EC 1.1.1.100). Catalysed by 3-oxoacyl-[acyl-carrier protein] reductase: V8F66_04040, V8F66_06365, fabG (V8F66_08615), V8F66_09785, V8F66_10420, V8F66_17885, V8F66_20935, V8F66_22410.
(3) (3R)-3-Hydroxybutanoyl-[acyl-carrier protein] <=> But-2-enoyl-[acyl-carrier protein]. (3R)-3-Hydroxybutanoyl-[acyl-carrier protein] <=> But-2-enoyl-[acyl-carrier protein] + H2O (R04428, EC 4.2.1.59). Catalysed by 3-hydroxyacyl-[acyl-carrier protein] dehydratase / trans-2-decenoyl-[acyl-carrier protein] isomerase: fabA (V8F66_00540); 3-hydroxyacyl-[acyl-carrier-protein] dehydratase: fabZ (V8F66_02510).
(4) But-2-enoyl-[acyl-carrier protein] <=> Butyryl-[acp]. Butyryl-[acp] + NAD+ <=> But-2-enoyl-[acyl-carrier protein] + NADH + H+ (R04429, EC 1.3.1.9). Catalysed by enoyl-[acyl-carrier protein] reductase I: fabI (V8F66_22395); enoyl-[acyl-carrier protein] reductase / trans-2-enoyl-CoA reductase (NAD+): fabV (V8F66_14825). Alternatively: Butyryl-[acp] + NADP+ <=> But-2-enoyl-[acyl-carrier protein] + NADPH + H+ (R04430, EC 1.3.1.10). Catalysed by enoyl-[acyl-carrier protein] reductase I: fabI.
(5) Butyryl-[acp] + Malonyl-[acyl-carrier protein] <=> 3-Oxohexanoyl-[acp]. Butyryl-[acp] + Malonyl-[acyl-carrier protein] <=> 3-Oxohexanoyl-[acp] + CO2 + Acyl-carrier protein (R04952, EC 2.3.1.179, 2.3.1.41). Catalysed by 3-oxoacyl-[acyl-carrier-protein] synthase I: fabB; 3-oxoacyl-[acyl-carrier-protein] synthase II: fabF.
(6) 3-Oxohexanoyl-[acp] <=> (3R)-3-Hydroxyhexanoyl-[acyl-carrier protein]. (3R)-3-Hydroxyhexanoyl-[acyl-carrier protein] + NADP+ <=> 3-Oxohexanoyl-[acp] + NADPH + H+ (R04953, EC 1.1.1.100). Catalysed by 3-oxoacyl-[acyl-carrier protein] reductase: V8F66_04040, V8F66_06365, fabG, V8F66_09785, V8F66_10420, V8F66_17885, V8F66_20935, V8F66_22410.
(7) (3R)-3-Hydroxyhexanoyl-[acyl-carrier protein] <=> trans-Hex-2-enoyl-[acp]. (3R)-3-Hydroxyhexanoyl-[acyl-carrier protein] <=> trans-Hex-2-enoyl-[acp] + H2O (R04954, EC 4.2.1.59). Catalysed by 3-hydroxyacyl-[acyl-carrier protein] dehydratase / trans-2-decenoyl-[acyl-carrier protein] isomerase: fabA; 3-hydroxyacyl-[acyl-carrier-protein] dehydratase: fabZ.
(8) trans-Hex-2-enoyl-[acp] <=> Hexanoyl-[acp]. Hexanoyl-[acp] + NAD+ <=> trans-Hex-2-enoyl-[acp] + NADH + H+ (R04955, EC 1.3.1.9). Catalysed by enoyl-[acyl-carrier protein] reductase I: fabI; enoyl-[acyl-carrier protein] reductase / trans-2-enoyl-CoA reductase (NAD+): fabV. Alternatively: Hexanoyl-[acp] + NADP+ <=> trans-Hex-2-enoyl-[acp] + NADPH + H+ (R04956, EC 1.3.1.10). Catalysed by enoyl-[acyl-carrier protein] reductase I: fabI.
(9) Hexanoyl-[acp] + Malonyl-[acyl-carrier protein] <=> 3-Oxooctanoyl-[acp]. Hexanoyl-[acp] + Malonyl-[acyl-carrier protein] <=> 3-Oxooctanoyl-[acp] + CO2 + Acyl-carrier protein (R04957, EC 2.3.1.179, 2.3.1.41). Catalysed by 3-oxoacyl-[acyl-carrier-protein] synthase I: fabB; 3-oxoacyl-[acyl-carrier-protein] synthase II: fabF.
(10) 3-Oxooctanoyl-[acp] <=> (3R)-3-Hydroxyoctanoyl-[acyl-carrier protein]. (3R)-3-Hydroxyoctanoyl-[acyl-carrier protein] + NADP+ <=> 3-Oxooctanoyl-[acp] + NADPH + H+ (R04536, EC 1.1.1.100). Catalysed by 3-oxoacyl-[acyl-carrier protein] reductase: V8F66_04040, V8F66_06365, fabG, V8F66_09785, V8F66_10420, V8F66_17885, V8F66_20935, V8F66_22410.
(11) (3R)-3-Hydroxyoctanoyl-[acyl-carrier protein] <=> trans-Oct-2-enoyl-[acp]. (3R)-3-Hydroxyoctanoyl-[acyl-carrier protein] <=> trans-Oct-2-enoyl-[acp] + H2O (R04537, EC 4.2.1.59). Catalysed by 3-hydroxyacyl-[acyl-carrier protein] dehydratase / trans-2-decenoyl-[acyl-carrier protein] isomerase: fabA; 3-hydroxyacyl-[acyl-carrier-protein] dehydratase: fabZ.
(12) trans-Oct-2-enoyl-[acp] <=> Octanoyl-[acp]. Octanoyl-[acp] + NAD+ <=> trans-Oct-2-enoyl-[acp] + NADH + H+ (R04958, EC 1.3.1.9). Catalysed by enoyl-[acyl-carrier protein] reductase I: fabI; enoyl-[acyl-carrier protein] reductase / trans-2-enoyl-CoA reductase (NAD+): fabV. Alternatively: Octanoyl-[acp] + NADP+ <=> trans-Oct-2-enoyl-[acp] + NADPH + H+ (R04959, EC 1.3.1.10). Catalysed by enoyl-[acyl-carrier protein] reductase I: fabI.
(13) Octanoyl-[acp] + Malonyl-[acyl-carrier protein] <=> 3-Oxodecanoyl-[acp]. Octanoyl-[acp] + Malonyl-[acyl-carrier protein] <=> 3-Oxodecanoyl-[acp] + CO2 + Acyl-carrier protein (R04960, EC 2.3.1.179, 2.3.1.41). Catalysed by 3-oxoacyl-[acyl-carrier-protein] synthase I: fabB; 3-oxoacyl-[acyl-carrier-protein] synthase II: fabF.
(14) 3-Oxodecanoyl-[acp] <=> (3R)-3-Hydroxydecanoyl-[acyl-carrier protein]. (3R)-3-Hydroxydecanoyl-[acyl-carrier protein] + NADP+ <=> 3-Oxodecanoyl-[acp] + NADPH (R04534, EC 1.1.1.100). Catalysed by 3-oxoacyl-[acyl-carrier protein] reductase: V8F66_04040, V8F66_06365, fabG, V8F66_09785, V8F66_10420, V8F66_17885, V8F66_20935, V8F66_22410.
(15) (3R)-3-Hydroxydecanoyl-[acyl-carrier protein] <=> trans-Dec-2-enoyl-[acp]. (3R)-3-Hydroxydecanoyl-[acyl-carrier protein] <=> trans-Dec-2-enoyl-[acp] + H2O (R04535, EC 4.2.1.59). Catalysed by 3-hydroxyacyl-[acyl-carrier protein] dehydratase / trans-2-decenoyl-[acyl-carrier protein] isomerase: fabA; 3-hydroxyacyl-[acyl-carrier-protein] dehydratase: fabZ.
(16) trans-Dec-2-enoyl-[acp] <=> Decanoyl-[acp]. Decanoyl-[acp] + NAD+ <=> trans-Dec-2-enoyl-[acp] + NADH + H+ (R04961, EC 1.3.1.9). Catalysed by enoyl-[acyl-carrier protein] reductase I: fabI; enoyl-[acyl-carrier protein] reductase / trans-2-enoyl-CoA reductase (NAD+): fabV. Alternatively: Decanoyl-[acp] + NADP+ <=> trans-Dec-2-enoyl-[acp] + NADPH + H+ (R04962, EC 1.3.1.10). Catalysed by enoyl-[acyl-carrier protein] reductase I: fabI.
(17) Decanoyl-[acp] + Malonyl-[acyl-carrier protein] <=> 3-Oxododecanoyl-[acp]. Decanoyl-[acp] + Malonyl-[acyl-carrier protein] <=> 3-Oxododecanoyl-[acp] + CO2 + Acyl-carrier protein (R04963, EC 2.3.1.179, 2.3.1.41). Catalysed by 3-oxoacyl-[acyl-carrier-protein] synthase I: fabB; 3-oxoacyl-[acyl-carrier-protein] synthase II: fabF.
(18) 3-Oxododecanoyl-[acp] <=> (3R)-3-Hydroxydodecanoyl-[acyl-carrier protein]. (3R)-3-Hydroxydodecanoyl-[acyl-carrier protein] + NADP+ <=> 3-Oxododecanoyl-[acp] + NADPH + H+ (R04964, EC 1.1.1.100). Catalysed by 3-oxoacyl-[acyl-carrier protein] reductase: V8F66_04040, V8F66_06365, fabG, V8F66_09785, V8F66_10420, V8F66_17885, V8F66_20935, V8F66_22410.
(19) (3R)-3-Hydroxydodecanoyl-[acyl-carrier protein] <=> trans-Dodec-2-enoyl-[acp]. (3R)-3-Hydroxydodecanoyl-[acyl-carrier protein] <=> trans-Dodec-2-enoyl-[acp] + H2O (R04965, EC 4.2.1.59). Catalysed by 3-hydroxyacyl-[acyl-carrier protein] dehydratase / trans-2-decenoyl-[acyl-carrier protein] isomerase: fabA; 3-hydroxyacyl-[acyl-carrier-protein] dehydratase: fabZ.
(20) trans-Dodec-2-enoyl-[acp] <=> Dodecanoyl-[acyl-carrier protein]. Dodecanoyl-[acyl-carrier protein] + NAD+ <=> trans-Dodec-2-enoyl-[acp] + NADH + H+ (R04724, EC 1.3.1.9). Catalysed by enoyl-[acyl-carrier protein] reductase I: fabI; enoyl-[acyl-carrier protein] reductase / trans-2-enoyl-CoA reductase (NAD+): fabV. Alternatively: Dodecanoyl-[acyl-carrier protein] + NADP+ <=> trans-Dodec-2-enoyl-[acp] + NADPH + H+ (R04725, EC 1.3.1.10). Catalysed by enoyl-[acyl-carrier protein] reductase I: fabI.
(21) Dodecanoyl-[acyl-carrier protein] + Malonyl-[acyl-carrier protein] <=> 3-Oxotetradecanoyl-[acp]. Dodecanoyl-[acyl-carrier protein] + Malonyl-[acyl-carrier protein] <=> 3-Oxotetradecanoyl-[acp] + CO2 + Acyl-carrier protein (R04726, EC 2.3.1.179, 2.3.1.41). Catalysed by 3-oxoacyl-[acyl-carrier-protein] synthase I: fabB; 3-oxoacyl-[acyl-carrier-protein] synthase II: fabF.
(22) 3-Oxotetradecanoyl-[acp] <=> (3R)-3-Hydroxytetradecanoyl-[acyl-carrier protein]. (3R)-3-Hydroxytetradecanoyl-[acyl-carrier protein] + NADP+ <=> 3-Oxotetradecanoyl-[acp] + NADPH + H+ (R04566, EC 1.1.1.100). Catalysed by 3-oxoacyl-[acyl-carrier protein] reductase: V8F66_04040, V8F66_06365, fabG, V8F66_09785, V8F66_10420, V8F66_17885, V8F66_20935, V8F66_22410.
(23) (3R)-3-Hydroxytetradecanoyl-[acyl-carrier protein] <=> trans-Tetradec-2-enoyl-[acp]. (3R)-3-Hydroxytetradecanoyl-[acyl-carrier protein] <=> trans-Tetradec-2-enoyl-[acp] + H2O (R04568, EC 4.2.1.59). Catalysed by 3-hydroxyacyl-[acyl-carrier protein] dehydratase / trans-2-decenoyl-[acyl-carrier protein] isomerase: fabA; 3-hydroxyacyl-[acyl-carrier-protein] dehydratase: fabZ.
(24) trans-Tetradec-2-enoyl-[acp] <=> Tetradecanoyl-[acp]. Tetradecanoyl-[acp] + NAD+ <=> trans-Tetradec-2-enoyl-[acp] + NADH + H+ (R04966, EC 1.3.1.9). Catalysed by enoyl-[acyl-carrier protein] reductase I: fabI; enoyl-[acyl-carrier protein] reductase / trans-2-enoyl-CoA reductase (NAD+): fabV. Alternatively: Tetradecanoyl-[acp] + NADP+ <=> trans-Tetradec-2-enoyl-[acp] + NADPH + H+ (R04967, EC 1.3.1.10). Catalysed by enoyl-[acyl-carrier protein] reductase I: fabI.
(25) Tetradecanoyl-[acp] + Malonyl-[acyl-carrier protein] <=> 3-Oxohexadecanoyl-[acp]. Tetradecanoyl-[acp] + Malonyl-[acyl-carrier protein] <=> 3-Oxohexadecanoyl-[acp] + CO2 + Acyl-carrier protein (R04968, EC 2.3.1.179, 2.3.1.41). Catalysed by 3-oxoacyl-[acyl-carrier-protein] synthase I: fabB; 3-oxoacyl-[acyl-carrier-protein] synthase II: fabF.
(26) 3-Oxohexadecanoyl-[acp] <=> (3R)-3-Hydroxypalmitoyl-[acyl-carrier protein]. (3R)-3-Hydroxypalmitoyl-[acyl-carrier protein] + NADP+ <=> 3-Oxohexadecanoyl-[acp] + NADPH + H+ (R04543, EC 1.1.1.100). Catalysed by 3-oxoacyl-[acyl-carrier protein] reductase: V8F66_04040, V8F66_06365, fabG, V8F66_09785, V8F66_10420, V8F66_17885, V8F66_20935, V8F66_22410.
(27) (3R)-3-Hydroxypalmitoyl-[acyl-carrier protein] <=> trans-Hexadec-2-enoyl-[acp]. (3R)-3-Hydroxypalmitoyl-[acyl-carrier protein] <=> trans-Hexadec-2-enoyl-[acp] + H2O (R04544, EC 4.2.1.59). Catalysed by 3-hydroxyacyl-[acyl-carrier protein] dehydratase / trans-2-decenoyl-[acyl-carrier protein] isomerase: fabA; 3-hydroxyacyl-[acyl-carrier-protein] dehydratase: fabZ.
(28) trans-Hexadec-2-enoyl-[acp] <=> Hexadecanoyl-[acp]. Hexadecanoyl-[acp] + NAD+ <=> trans-Hexadec-2-enoyl-[acp] + NADH + H+ (R04969, EC 1.3.1.9). Catalysed by enoyl-[acyl-carrier protein] reductase I: fabI; enoyl-[acyl-carrier protein] reductase / trans-2-enoyl-CoA reductase (NAD+): fabV. Alternatively: Hexadecanoyl-[acp] + NADP+ <=> trans-Hexadec-2-enoyl-[acp] + NADPH + H+ (R04970, EC 1.3.1.10). Catalysed by enoyl-[acyl-carrier protein] reductase I: fabI.

beta-Oxidation (module M00087, complete in this genome)
(1) Palmitoyl-CoA <=> trans-Hexadec-2-enoyl-CoA. Palmitoyl-CoA + FAD <=> trans-Hexadec-2-enoyl-CoA + FADH2 (R01279, EC 1.3.99.-). Catalysed by acyl-CoA dehydrogenase: V8F66_09495.
(2) trans-Hexadec-2-enoyl-CoA <=> (S)-3-Hydroxyhexadecanoyl-CoA. (S)-3-Hydroxyhexadecanoyl-CoA <=> trans-Hexadec-2-enoyl-CoA + H2O (R04738, EC 4.2.1.17). Catalysed by 3-hydroxyacyl-CoA dehydrogenase / enoyl-CoA hydratase / 3-hydroxybutyryl-CoA epimerase / enoyl-CoA isomerase: fadB (V8F66_13045).
(3) (S)-3-Hydroxyhexadecanoyl-CoA <=> 3-Oxopalmitoyl-CoA. (S)-3-Hydroxyhexadecanoyl-CoA + NAD+ <=> 3-Oxopalmitoyl-CoA + NADH + H+ (R04737, EC 1.1.1.35). Catalysed by 3-hydroxyacyl-CoA dehydrogenase / enoyl-CoA hydratase / 3-hydroxybutyryl-CoA epimerase / enoyl-CoA isomerase: fadB; 3-hydroxyacyl-CoA dehydrogenase: V8F66_11225.
(4) 3-Oxopalmitoyl-CoA <=> Tetradecanoyl-CoA + Acetyl-CoA. Tetradecanoyl-CoA + Acetyl-CoA <=> CoA + 3-Oxopalmitoyl-CoA (R03991, EC 2.3.1.16). Catalysed by acetyl-CoA acyltransferase: V8F66_01150, fadA (V8F66_13040).
(5) Tetradecanoyl-CoA <=> trans-Tetradec-2-enoyl-CoA. Tetradecanoyl-CoA + FAD <=> trans-Tetradec-2-enoyl-CoA + FADH2 (R03990, EC 1.3.99.-). Catalysed by acyl-CoA dehydrogenase: V8F66_09495.
(6) trans-Tetradec-2-enoyl-CoA <=> (S)-3-Hydroxytetradecanoyl-CoA. (S)-3-Hydroxytetradecanoyl-CoA <=> trans-Tetradec-2-enoyl-CoA + H2O (R04740, EC 4.2.1.17). Catalysed by 3-hydroxyacyl-CoA dehydrogenase / enoyl-CoA hydratase / 3-hydroxybutyryl-CoA epimerase / enoyl-CoA isomerase: fadB.
(7) (S)-3-Hydroxytetradecanoyl-CoA <=> 3-Oxotetradecanoyl-CoA. (S)-3-Hydroxytetradecanoyl-CoA + NAD+ <=> 3-Oxotetradecanoyl-CoA + NADH (R04739, EC 1.1.1.35). Catalysed by 3-hydroxyacyl-CoA dehydrogenase / enoyl-CoA hydratase / 3-hydroxybutyryl-CoA epimerase / enoyl-CoA isomerase: fadB; 3-hydroxyacyl-CoA dehydrogenase: V8F66_11225.
(8) 3-Oxotetradecanoyl-CoA <=> Lauroyl-CoA + Acetyl-CoA. Lauroyl-CoA + Acetyl-CoA <=> CoA + 3-Oxotetradecanoyl-CoA (R03858, EC 2.3.1.16). Catalysed by acetyl-CoA acyltransferase: V8F66_01150, fadA.
(9) Lauroyl-CoA <=> 2-trans-Dodecenoyl-CoA. Lauroyl-CoA + FAD <=> 2-trans-Dodecenoyl-CoA + FADH2 (R03857, EC 1.3.99.-). Catalysed by acyl-CoA dehydrogenase: V8F66_09495.
(10) 2-trans-Dodecenoyl-CoA <=> (S)-3-Hydroxydodecanoyl-CoA. (S)-3-Hydroxydodecanoyl-CoA <=> 2-trans-Dodecenoyl-CoA + H2O (R04170, EC 4.2.1.17). Catalysed by 3-hydroxyacyl-CoA dehydrogenase / enoyl-CoA hydratase / 3-hydroxybutyryl-CoA epimerase / enoyl-CoA isomerase: fadB.
(11) (S)-3-Hydroxydodecanoyl-CoA <=> 3-Oxododecanoyl-CoA. (S)-3-Hydroxydodecanoyl-CoA + NAD+ <=> 3-Oxododecanoyl-CoA + NADH + H+ (R04741, EC 1.1.1.35). Catalysed by 3-hydroxyacyl-CoA dehydrogenase / enoyl-CoA hydratase / 3-hydroxybutyryl-CoA epimerase / enoyl-CoA isomerase: fadB; 3-hydroxyacyl-CoA dehydrogenase: V8F66_11225.
(12) 3-Oxododecanoyl-CoA <=> Decanoyl-CoA + Acetyl-CoA. Decanoyl-CoA + Acetyl-CoA <=> CoA + 3-Oxododecanoyl-CoA (R04742, EC 2.3.1.16). Catalysed by acetyl-CoA acyltransferase: V8F66_01150, fadA.
(13) Decanoyl-CoA <=> trans-Dec-2-enoyl-CoA. Decanoyl-CoA + FAD <=> trans-Dec-2-enoyl-CoA + FADH2 (R04754, EC 1.3.99.-). Catalysed by acyl-CoA dehydrogenase: V8F66_09495.
(14) trans-Dec-2-enoyl-CoA <=> (S)-Hydroxydecanoyl-CoA. (S)-Hydroxydecanoyl-CoA <=> trans-Dec-2-enoyl-CoA + H2O (R04744, EC 4.2.1.17). Catalysed by 3-hydroxyacyl-CoA dehydrogenase / enoyl-CoA hydratase / 3-hydroxybutyryl-CoA epimerase / enoyl-CoA isomerase: fadB.
(15) (S)-Hydroxydecanoyl-CoA <=> 3-Oxodecanoyl-CoA. (S)-Hydroxydecanoyl-CoA + NAD+ <=> 3-Oxodecanoyl-CoA + NADH + H+ (R04743, EC 1.1.1.35). Catalysed by 3-hydroxyacyl-CoA dehydrogenase: V8F66_11225.
(16) 3-Oxodecanoyl-CoA <=> Octanoyl-CoA + Acetyl-CoA. Octanoyl-CoA + Acetyl-CoA <=> CoA + 3-Oxodecanoyl-CoA (R03778, EC 2.3.1.16). Catalysed by acetyl-CoA acyltransferase: V8F66_01150, fadA.
(17) Octanoyl-CoA <=> trans-Oct-2-enoyl-CoA. Octanoyl-CoA + FAD <=> trans-Oct-2-enoyl-CoA + FADH2 (R03777, EC 1.3.99.-). Catalysed by acyl-CoA dehydrogenase: V8F66_09495.
(18) trans-Oct-2-enoyl-CoA <=> (S)-3-Hydroxyoctanoyl-CoA. (S)-3-Hydroxyoctanoyl-CoA <=> trans-Oct-2-enoyl-CoA + H2O (R04746, EC 4.2.1.17). Catalysed by 3-hydroxyacyl-CoA dehydrogenase / enoyl-CoA hydratase / 3-hydroxybutyryl-CoA epimerase / enoyl-CoA isomerase: fadB.
(19) (S)-3-Hydroxyoctanoyl-CoA <=> 3-Oxooctanoyl-CoA. (S)-3-Hydroxyoctanoyl-CoA + NAD+ <=> 3-Oxooctanoyl-CoA + NADH + H+ (R04745, EC 1.1.1.35). Catalysed by 3-hydroxyacyl-CoA dehydrogenase / enoyl-CoA hydratase / 3-hydroxybutyryl-CoA epimerase / enoyl-CoA isomerase: fadB; 3-hydroxyacyl-CoA dehydrogenase: V8F66_11225.
(20) 3-Oxooctanoyl-CoA <=> Hexanoyl-CoA + Acetyl-CoA. Hexanoyl-CoA + Acetyl-CoA <=> CoA + 3-Oxooctanoyl-CoA (R04747, EC 2.3.1.16). Catalysed by acetyl-CoA acyltransferase: V8F66_01150, fadA.
(21) Hexanoyl-CoA <=> trans-Hex-2-enoyl-CoA. Hexanoyl-CoA + FAD <=> trans-Hex-2-enoyl-CoA + FADH2 (R04751, EC 1.3.99.-). Catalysed by acyl-CoA dehydrogenase: V8F66_09495.
(22) trans-Hex-2-enoyl-CoA <=> (S)-Hydroxyhexanoyl-CoA. (S)-Hydroxyhexanoyl-CoA <=> trans-Hex-2-enoyl-CoA + H2O (R04749, EC 4.2.1.17). Catalysed by 3-hydroxyacyl-CoA dehydrogenase / enoyl-CoA hydratase / 3-hydroxybutyryl-CoA epimerase / enoyl-CoA isomerase: fadB.
(23) (S)-Hydroxyhexanoyl-CoA <=> 3-Oxohexanoyl-CoA. (S)-Hydroxyhexanoyl-CoA + NAD+ <=> 3-Oxohexanoyl-CoA + NADH + H+ (R04748, EC 1.1.1.35). Catalysed by 3-hydroxyacyl-CoA dehydrogenase / enoyl-CoA hydratase / 3-hydroxybutyryl-CoA epimerase / enoyl-CoA isomerase: fadB; 3-hydroxyacyl-CoA dehydrogenase: V8F66_11225.
(24) 3-Oxohexanoyl-CoA <=> Butanoyl-CoA + Acetyl-CoA. Acetyl-CoA + Butanoyl-CoA <=> CoA + 3-Oxohexanoyl-CoA (R01177, EC 2.3.1.16, 2.3.1.9). Catalysed by acetyl-CoA C-acetyltransferase: V8F66_01625, V8F66_13190, V8F66_21120, V8F66_22420; acetyl-CoA acyltransferase: V8F66_01150, fadA.
(25) Butanoyl-CoA <=> Crotonoyl-CoA. Butanoyl-CoA + FAD <=> FADH2 + Crotonoyl-CoA (R01175, EC 1.3.99.-). Catalysed by acyl-CoA dehydrogenase: V8F66_09495.
(26) Crotonoyl-CoA <=> (S)-3-Hydroxybutanoyl-CoA. (S)-3-Hydroxybutanoyl-CoA <=> Crotonoyl-CoA + H2O (R03026, EC 4.2.1.150, 4.2.1.17). Catalysed by short-chain-enoyl-CoA hydratase: V8F66_05540; 3-hydroxyacyl-CoA dehydrogenase / enoyl-CoA hydratase / 3-hydroxybutyryl-CoA epimerase / enoyl-CoA isomerase: fadB.
(27) (S)-3-Hydroxybutanoyl-CoA <=> Acetoacetyl-CoA. (S)-3-Hydroxybutanoyl-CoA + NAD+ <=> Acetoacetyl-CoA + NADH + H+ (R01975, EC 1.1.1.35). Catalysed by 3-hydroxyacyl-CoA dehydrogenase / enoyl-CoA hydratase / 3-hydroxybutyryl-CoA epimerase / enoyl-CoA isomerase: fadB; 3-hydroxyacyl-CoA dehydrogenase: V8F66_11225.
(28) Acetoacetyl-CoA <=> Acetyl-CoA. 2 Acetyl-CoA <=> CoA + Acetoacetyl-CoA (R00238, EC 2.3.1.16, 2.3.1.9). Catalysed by acetyl-CoA C-acetyltransferase: V8F66_01625, V8F66_13190, V8F66_21120, V8F66_22420; acetyl-CoA acyltransferase: V8F66_01150, fadA.

Citrate cycle (TCA cycle, Krebs cycle) (module M00009, complete in this genome)
(1) Acetyl-CoA + Oxaloacetate <=> Citrate. Citrate + CoA <=> Acetyl-CoA + H2O + Oxaloacetate (R00351, EC 2.3.3.1, 2.3.3.5). Catalysed by citrate synthase: gltA (V8F66_05845); 2-methylcitrate synthase: prpC (V8F66_07430).
(2) Citrate <=> Isocitrate. Citrate <=> cis-Aconitate + H2O (R01325, EC 4.2.1.3). Catalysed by aconitate hydratase 2 / 2-methylisocitrate dehydratase: acnB (V8F66_11700); aconitate hydratase A / 2-methylisocitrate dehydratase: acnA (V8F66_17515). Then: Isocitrate <=> cis-Aconitate + H2O (R01900, EC 4.2.1.3). Catalysed by aconitate hydratase 2 / 2-methylisocitrate dehydratase: acnB; aconitate hydratase A / 2-methylisocitrate dehydratase: acnA. Alternatively: Citrate <=> Isocitrate (R01324, EC 4.2.1.3). Catalysed by aconitate hydratase 2 / 2-methylisocitrate dehydratase: acnB; aconitate hydratase A / 2-methylisocitrate dehydratase: acnA.
(3) Isocitrate <=> 2-Oxoglutarate. Isocitrate + NADP+ <=> Oxalosuccinate + NADPH + H+ (R01899, EC 1.1.1.42). Catalysed by isocitrate dehydrogenase: V8F66_06155. Then: Oxalosuccinate <=> 2-Oxoglutarate + CO2 (R00268, EC 1.1.1.42). Catalysed by isocitrate dehydrogenase: V8F66_06155. Alternatively: Isocitrate + NADP+ <=> 2-Oxoglutarate + CO2 + NADPH + H+ (R00267, EC 1.1.1.42). Catalysed by isocitrate dehydrogenase: V8F66_06155. Alternatively: Isocitrate + NAD+ <=> 2-Oxoglutarate + CO2 + NADH + H+ (R00709, EC 1.1.1.41). Catalysed by isocitrate dehydrogenase (NAD+): V8F66_15900.
(4) 2-Oxoglutarate + Enzyme N6-(lipoyl)lysine => [Dihydrolipoyllysine-residue succinyltransferase] S-succinyldihydrolipoyllysine. 2-Oxoglutarate + Thiamin diphosphate <=> 3-Carboxy-1-hydroxypropyl-ThPP + CO2 (R00621, EC 1.2.4.2). Catalysed by 2-oxoglutarate dehydrogenase E1 component: V8F66_05870. Then: 3-Carboxy-1-hydroxypropyl-ThPP + Enzyme N6-(lipoyl)lysine <=> [Dihydrolipoyllysine-residue succinyltransferase] S-succinyldihydrolipoyllysine + Thiamin diphosphate (R03316, EC 1.2.4.2). Catalysed by 2-oxoglutarate dehydrogenase E1 component: V8F66_05870. Alternatively: 2-Oxoglutarate + Enzyme N6-(lipoyl)lysine <=> [Dihydrolipoyllysine-residue succinyltransferase] S-succinyldihydrolipoyllysine + CO2 (R01700, EC 1.2.4.2). Catalysed by 2-oxoglutarate dehydrogenase E1 component: V8F66_05870.
(5) [Dihydrolipoyllysine-residue succinyltransferase] S-succinyldihydrolipoyllysine => Succinyl-CoA + Enzyme N6-(dihydrolipoyl)lysine. Succinyl-CoA + Enzyme N6-(dihydrolipoyl)lysine <=> CoA + [Dihydrolipoyllysine-residue succinyltransferase] S-succinyldihydrolipoyllysine (R02570, EC 2.3.1.61). Catalysed by 2-oxoglutarate dehydrogenase E2 component (dihydrolipoamide succinyltransferase): odhB (V8F66_05875).
(6) Enzyme N6-(dihydrolipoyl)lysine <=> Enzyme N6-(lipoyl)lysine. Enzyme N6-(dihydrolipoyl)lysine + NAD+ <=> Enzyme N6-(lipoyl)lysine + NADH + H+ (R07618, EC 1.8.1.4). Catalysed by dihydrolipoyl dehydrogenase: lpdA (V8F66_05880), V8F66_10995.
(7) Succinyl-CoA <=> Succinate. ATP + Succinate + CoA <=> ADP + Orthophosphate + Succinyl-CoA (R00405, EC 6.2.1.5). Catalysed by succinyl-CoA synthetase alpha subunit: sucD (V8F66_05890); succinyl-CoA synthetase beta subunit: sucC (V8F66_05885).
(8) Succinate <=> Fumarate. Quinone + Succinate <=> Hydroquinone + Fumarate (R02164, EC 1.3.5.1). Catalysed by succinate dehydrogenase flavoprotein subunit: sdhA (V8F66_05860); succinate dehydrogenase iron-sulfur subunit: V8F66_05865; succinate dehydrogenase cytochrome b subunit: sdhC (V8F66_05850); succinate dehydrogenase membrane anchor subunit: sdhD (V8F66_05855); succinate dehydrogenase flavoprotein subunit: frdA (V8F66_18580); succinate dehydrogenase iron-sulfur subunit: V8F66_18575; succinate dehydrogenase subunit C: V8F66_18570; succinate dehydrogenase subunit D: frdD (V8F66_18565).
(9) Fumarate <=> (S)-Malate. (S)-Malate <=> Fumarate + H2O (R01082, EC 4.2.1.2). Catalysed by fumarate hydratase, class I: V8F66_10610; fumarate hydratase, class II: V8F66_11855.
(10) (S)-Malate <=> Oxaloacetate. (S)-Malate + NAD+ <=> Oxaloacetate + NADH + H+ (R00342, EC 1.1.1.37). Catalysed by malate dehydrogenase: V8F66_17310.

Valine/isoleucine biosynthesis, pyruvate => valine / 2-oxobutanoate => isoleucine (module M00019, complete in this genome)
(1) Pyruvate <=> (S)-2-Acetolactate. (S)-2-Acetolactate + CO2 <=> 2 Pyruvate (R00226, EC 2.2.1.6). Catalysed by acetolactate synthase I/II/III large subunit: V8F66_17465, V8F66_17955, V8F66_19695; acetolactate synthase I/III small subunit: ilvN (V8F66_17460).
(2) (S)-2-Acetolactate <=> 3-Hydroxy-3-methyl-2-oxobutanoic acid (R05071, EC 1.1.1.86). Catalysed by ketol-acid reductoisomerase: ilvC (V8F66_05310).
(3) 3-Hydroxy-3-methyl-2-oxobutanoic acid => (R)-2,3-Dihydroxy-3-methylbutanoate. (R)-2,3-Dihydroxy-3-methylbutanoate + NADP+ <=> 3-Hydroxy-3-methyl-2-oxobutanoic acid + NADPH + H+ (R04440, EC 1.1.1.86). Catalysed by ketol-acid reductoisomerase: ilvC.
Alternative to steps 2-3: (S)-2-Acetolactate => (R)-2,3-Dihydroxy-3-methylbutanoate. (R)-2,3-Dihydroxy-3-methylbutanoate + NADP+ <=> (S)-2-Acetolactate + NADPH + H+ (R04439, EC 1.1.1.86). Catalysed by ketol-acid reductoisomerase: ilvC.
(4) (R)-2,3-Dihydroxy-3-methylbutanoate <=> 3-Methyl-2-oxobutanoic acid. (R)-2,3-Dihydroxy-3-methylbutanoate <=> 3-Methyl-2-oxobutanoic acid + H2O (R04441, EC 4.2.1.9). Catalysed by dihydroxy-acid dehydratase: ilvD (V8F66_06695), ilvD (V8F66_13945).
(5) 3-Methyl-2-oxobutanoic acid <=> L-Valine. L-Valine + 2-Oxoglutarate <=> 3-Methyl-2-oxobutanoic acid + L-Glutamate (R01214, EC 2.6.1.42). Catalysed by branched-chain amino acid aminotransferase: V8F66_01600, V8F66_02670, V8F66_03270.
(6) New starting compound: 2-Oxobutanoate <=> (S)-2-Aceto-2-hydroxybutanoate. Pyruvate + 2-Oxobutanoate <=> (S)-2-Aceto-2-hydroxybutanoate + CO2 (R08648, EC 2.2.1.6). Catalysed by acetolactate synthase I/II/III large subunit: V8F66_17465, V8F66_17955, V8F66_19695; acetolactate synthase I/III small subunit: ilvN.
(7) (S)-2-Aceto-2-hydroxybutanoate <=> (R)-3-Hydroxy-3-methyl-2-oxopentanoate (R05069, EC 1.1.1.86). Catalysed by ketol-acid reductoisomerase: ilvC.
(8) (R)-3-Hydroxy-3-methyl-2-oxopentanoate => (R)-2,3-Dihydroxy-3-methylpentanoate. (R)-2,3-Dihydroxy-3-methylpentanoate + NADP+ <=> (R)-3-Hydroxy-3-methyl-2-oxopentanoate + NADPH + H+ (R05068, EC 1.1.1.86). Catalysed by ketol-acid reductoisomerase: ilvC.
(9) (R)-2,3-Dihydroxy-3-methylpentanoate <=> (S)-3-Methyl-2-oxopentanoic acid. (R)-2,3-Dihydroxy-3-methylpentanoate <=> (S)-3-Methyl-2-oxopentanoic acid + H2O (R05070, EC 4.2.1.9). Catalysed by dihydroxy-acid dehydratase: ilvD.
(10) (S)-3-Methyl-2-oxopentanoic acid <=> L-Isoleucine. L-Isoleucine + 2-Oxoglutarate <=> (S)-3-Methyl-2-oxopentanoic acid + L-Glutamate (R02199, EC 2.6.1.42). Catalysed by branched-chain amino acid aminotransferase: V8F66_01600, V8F66_02670, V8F66_03270.

De novo purine biosynthesis, PRPP + glutamine => IMP (module M00048, complete in this genome)
(1) 5-Phospho-alpha-D-ribose 1-diphosphate + L-Glutamine <=> 5-Phosphoribosylamine. 5-Phosphoribosylamine + Diphosphate + L-Glutamate <=> L-Glutamine + 5-Phospho-alpha-D-ribose 1-diphosphate + H2O (R01072, EC 2.4.2.14). Catalysed by amidophosphoribosyltransferase: purF (V8F66_11945).
(2) 5-Phosphoribosylamine <=> 5'-Phosphoribosylglycinamide. ATP + 5-Phosphoribosylamine + Glycine <=> ADP + Orthophosphate + 5'-Phosphoribosylglycinamide (R04144, EC 6.3.4.13). Catalysed by phosphoribosylamine---glycine ligase: purD (V8F66_13605).
(3) 5'-Phosphoribosylglycinamide <=> 5'-Phosphoribosyl-N-formylglycinamide. 10-Formyltetrahydrofolate + 5'-Phosphoribosylglycinamide <=> Tetrahydrofolate + 5'-Phosphoribosyl-N-formylglycinamide (R04325, EC 2.1.2.2). Catalysed by phosphoribosylglycinamide formyltransferase 1: purN (V8F66_11880).
(4) 5'-Phosphoribosyl-N-formylglycinamide <=> 2-(Formamido)-N1-(5'-phosphoribosyl)acetamidine. ATP + 5'-Phosphoribosyl-N-formylglycinamide + L-Glutamine + H2O <=> ADP + Orthophosphate + 2-(Formamido)-N1-(5'-phosphoribosyl)acetamidine + L-Glutamate (R04463, EC 6.3.5.3). Catalysed by phosphoribosylformylglycinamidine synthase: purL (V8F66_16770).
(5) 2-(Formamido)-N1-(5'-phosphoribosyl)acetamidine <=> Aminoimidazole ribotide. ATP + 2-(Formamido)-N1-(5'-phosphoribosyl)acetamidine <=> ADP + Orthophosphate + Aminoimidazole ribotide (R04208, EC 6.3.3.1). Catalysed by phosphoribosylformylglycinamidine cyclo-ligase: purM (V8F66_11875).
(6) Aminoimidazole ribotide <=> 5-Carboxyamino-1-(5-phospho-D-ribosyl)imidazole. ATP + Aminoimidazole ribotide + HCO3- <=> ADP + Orthophosphate + 5-Carboxyamino-1-(5-phospho-D-ribosyl)imidazole (R07404, EC 6.3.4.18). Catalysed by 5-(carboxyamino)imidazole ribonucleotide synthase: V8F66_13925.
(7) 5-Carboxyamino-1-(5-phospho-D-ribosyl)imidazole <=> 1-(5-Phospho-D-ribosyl)-5-amino-4-imidazolecarboxylate (R07405, EC 5.4.99.18). Catalysed by 5-(carboxyamino)imidazole ribonucleotide mutase: purE (V8F66_13930).
(8) 1-(5-Phospho-D-ribosyl)-5-amino-4-imidazolecarboxylate <=> 1-(5'-Phosphoribosyl)-5-amino-4-(N-succinocarboxamide)-imidazole. ATP + 1-(5-Phospho-D-ribosyl)-5-amino-4-imidazolecarboxylate + L-Aspartate <=> ADP + Orthophosphate + 1-(5'-Phosphoribosyl)-5-amino-4-(N-succinocarboxamide)-imidazole (R04591, EC 6.3.2.6). Catalysed by phosphoribosylaminoimidazole-succinocarboxamide synthase: purC (V8F66_16695).
(9) 1-(5'-Phosphoribosyl)-5-amino-4-(N-succinocarboxamide)-imidazole <=> 1-(5'-Phosphoribosyl)-5-amino-4-imidazolecarboxamide. 1-(5'-Phosphoribosyl)-5-amino-4-(N-succinocarboxamide)-imidazole <=> Fumarate + 1-(5'-Phosphoribosyl)-5-amino-4-imidazolecarboxamide (R04559, EC 4.3.2.2). Catalysed by adenylosuccinate lyase: purB (V8F66_06130).
(10) 1-(5'-Phosphoribosyl)-5-amino-4-imidazolecarboxamide <=> 1-(5'-Phosphoribosyl)-5-formamido-4-imidazolecarboxamide. 10-Formyltetrahydrofolate + 1-(5'-Phosphoribosyl)-5-amino-4-imidazolecarboxamide <=> Tetrahydrofolate + 1-(5'-Phosphoribosyl)-5-formamido-4-imidazolecarboxamide (R04560, EC 2.1.2.3). Catalysed by phosphoribosylaminoimidazolecarboxamide formyltransferase / IMP cyclohydrolase: purH (V8F66_09855).
(11) 1-(5'-Phosphoribosyl)-5-formamido-4-imidazolecarboxamide <=> IMP. IMP + H2O <=> 1-(5'-Phosphoribosyl)-5-formamido-4-imidazolecarboxamide (R01127, EC 3.5.4.10). Catalysed by phosphoribosylaminoimidazolecarboxamide formyltransferase / IMP cyclohydrolase: purH.

Heme biosynthesis, plants and bacteria, glutamate => heme (module M00121, complete in this genome)
(1) L-Glutamate <=> L-Glutamyl-tRNA(Glu). tRNA(Glu) + L-Glutamate + ATP <=> L-Glutamyl-tRNA(Glu) + Diphosphate + AMP (R05578, EC 6.1.1.17). Catalysed by glutamyl-tRNA synthetase: gltX (V8F66_05830).
(2) L-Glutamyl-tRNA(Glu) <=> (S)-4-Amino-5-oxopentanoate. L-Glutamyl-tRNA(Glu) + NADPH + H+ <=> (S)-4-Amino-5-oxopentanoate + tRNA(Glu) + NADP+ (R04109, EC 1.2.1.70). Catalysed by glutamyl-tRNA reductase: hemA (V8F66_14415).
(3) (S)-4-Amino-5-oxopentanoate <=> 5-Aminolevulinate. 5-Aminolevulinate <=> (S)-4-Amino-5-oxopentanoate (R02272, EC 5.4.3.8). Catalysed by glutamate-1-semialdehyde 2,1-aminomutase: hemL (V8F66_21930).
(4) 5-Aminolevulinate <=> Porphobilinogen. 2 5-Aminolevulinate <=> Porphobilinogen + 2 H2O (R00036, EC 4.2.1.24). Catalysed by porphobilinogen synthase: hemB (V8F66_16870).
(5) Porphobilinogen <=> Hydroxymethylbilane. 4 Porphobilinogen + H2O <=> Hydroxymethylbilane + 4 Ammonia (R00084, EC 2.5.1.61). Catalysed by hydroxymethylbilane synthase: hemC (V8F66_20630).
(6) Hydroxymethylbilane <=> Uroporphyrinogen III. Hydroxymethylbilane <=> Uroporphyrinogen III + H2O (R03165, EC 4.2.1.75). Catalysed by uroporphyrinogen-III synthase: V8F66_20635.
(7) Uroporphyrinogen III <=> Coproporphyrinogen III. Uroporphyrinogen III <=> Coproporphyrinogen III + 4 CO2 (R03197, EC 4.1.1.37). Catalysed by uroporphyrinogen decarboxylase: hemE (V8F66_20245).
(8) Coproporphyrinogen III <=> Protoporphyrinogen IX. Coproporphyrinogen III + Oxygen <=> Protoporphyrinogen IX + 2 CO2 + 2 H2O (R03220, EC 1.3.3.3). Catalysed by coproporphyrinogen III oxidase: hemF (V8F66_03010). Alternatively: Coproporphyrinogen III + 2 S-Adenosyl-L-methionine <=> Protoporphyrinogen IX + 2 CO2 + 2 L-Methionine + 2 5'-Deoxyadenosine (R06895, EC 1.3.98.3). Catalysed by oxygen-independent coproporphyrinogen III oxidase: hemN (V8F66_16575).
(9) Protoporphyrinogen IX <=> Protoporphyrin. Protoporphyrinogen IX + 3 Acceptor <=> Protoporphyrin + 3 Reduced acceptor (R12605, EC 1.3.99.-). Catalysed by protoporphyrinogen IX oxidase: V8F66_12840, hemJ (V8F66_21920).
(10) Protoporphyrin <=> Heme. Protoporphyrin + Fe2+ <=> Heme + 2 H+ (R00310, EC 4.98.1.1). Catalysed by protoporphyrin/coproporphyrin ferrochelatase: hemH (V8F66_13670).
